# Nucleotide metabolism - Sinomonas atrocyanea
KEGG pathway satk01232
Organism: Sinomonas atrocyanea (Prokaryotes > Bacteria > Actinomycetota > Sinomonas)
Derived from the reference map by orthology, which does not show that the pathway is active here.
Class: Pathway map

Deoxyribonucleotide biosynthesis, ADP/GDP/CDP/UDP => dATP/dGTP/dCTP/dUTP (module M00053, complete in this genome):
1. ADP => dADP. dADP + Thioredoxin disulfide + H2O <=> Thioredoxin + ADP (R02017, EC 1.17.4.1). Catalysed by ribonucleoside-diphosphate reductase alpha chain: SA2016_2290; ribonucleoside-diphosphate reductase beta chain: SA2016_2289.
2. dADP <=> dATP. ATP + dADP <=> ADP + dATP (R01137, EC 2.7.4.6). Catalysed by nucleoside-diphosphate kinase: SA2016_2330.
3. New starting compound: GDP => dGDP. dGDP + Thioredoxin disulfide + H2O <=> GDP + Thioredoxin (R02019, EC 1.17.4.1). Catalysed by ribonucleoside-diphosphate reductase alpha chain: SA2016_2290; ribonucleoside-diphosphate reductase beta chain: SA2016_2289.
4. dGDP <=> dGTP. ATP + dGDP <=> ADP + dGTP (R01857, EC 2.7.4.6). Catalysed by nucleoside-diphosphate kinase: SA2016_2330.
5. New starting compound: CDP => dCDP. dCDP + Thioredoxin disulfide + H2O <=> Thioredoxin + CDP (R02024, EC 1.17.4.1). Catalysed by ribonucleoside-diphosphate reductase alpha chain: SA2016_2290; ribonucleoside-diphosphate reductase beta chain: SA2016_2289.
6. dCDP <=> dCTP. ATP + dCDP <=> ADP + dCTP (R02326, EC 2.7.4.6). Catalysed by nucleoside-diphosphate kinase: SA2016_2330.
7. New starting compound: UDP <=> dUDP. dUDP + Thioredoxin disulfide + H2O <=> Thioredoxin + UDP (R02018, EC 1.17.4.1). Catalysed by ribonucleoside-diphosphate reductase alpha chain: SA2016_2290; ribonucleoside-diphosphate reductase beta chain: SA2016_2289.
8. dUDP <=> dUTP. ATP + dUDP <=> ADP + dUTP (R02331, EC 2.7.4.6). Catalysed by nucleoside-diphosphate kinase: SA2016_2330.

Pyrimidine deoxyribonucleotide biosynthesis, UDP => dTTP (module M00938, complete in this genome):
1. UDP <=> dUDP. Reaction R02018 (SA2016_2290, SA2016_2289), as in step 7 of module M00053.
2. dUDP <=> dUTP. Reaction R02331 (SA2016_2330), as in step 8 of module M00053.
3. dUTP => dUMP. dUTP + H2O <=> dUMP + Diphosphate (R02100, EC 3.6.1.23). Catalysed by dUTP diphosphatase: SA2016_1869.
4. dUMP => dTMP. dUMP + 5,10-Methylenetetrahydrofolate <=> Dihydrofolate + dTMP (R02101, EC 2.1.1.45). Catalysed by thymidylate synthase: SA2016_3070.
5. dTMP => dTDP. ATP + dTMP <=> ADP + dTDP (R02094, EC 2.7.4.9). Catalysed by dTMP kinase: SA2016_0769.
6. dTDP <=> dTTP. ATP + dTDP <=> ADP + dTTP (R02093, EC 2.7.4.6). Catalysed by nucleoside-diphosphate kinase: SA2016_2330.

Guanine ribonucleotide biosynthesis, IMP => GDP,GTP (module M00050, complete in this genome):
1. IMP => Xanthosine 5'-phosphate. IMP + NAD+ + H2O <=> Xanthosine 5'-phosphate + NADH + H+ (R01130, EC 1.1.1.205). Catalysed by IMP dehydrogenase: SA2016_2794, SA2016_2795.
2. Xanthosine 5'-phosphate => GMP. ATP + Xanthosine 5'-phosphate + Ammonia <=> AMP + Diphosphate + GMP (R01230, EC 6.3.5.2). Catalysed by GMP synthase (glutamine-hydrolysing): SA2016_2789, SA2016_4044. Alternatively: ATP + Xanthosine 5'-phosphate + L-Glutamine + H2O <=> AMP + Diphosphate + GMP + L-Glutamate (R01231, EC 6.3.5.2). Catalysed by GMP synthase (glutamine-hydrolysing): SA2016_2789, SA2016_4044.
3. GMP <=> GDP. ATP + GMP <=> ADP + GDP (R00332, EC 2.7.4.8). Catalysed by guanylate kinase: SA2016_2139.
4. GDP <=> GTP. ATP + GDP <=> ADP + GTP (R00330, EC 2.7.4.6). Catalysed by nucleoside-diphosphate kinase: SA2016_2330.

Pyrimidine ribonucleotide biosynthesis, UMP => UDP/UTP,CDP/CTP (module M00052, complete in this genome):
1. UMP <=> UDP. ATP + UMP <=> ADP + UDP (R00158, EC 2.7.4.22). Catalysed by uridylate kinase: SA2016_1609.
2. UDP <=> UTP. ATP + UDP <=> ADP + UTP (R00156, EC 2.7.4.6). Catalysed by nucleoside-diphosphate kinase: SA2016_2330.
3. UTP => CTP. ATP + UTP + Ammonia <=> ADP + Orthophosphate + CTP (R00571, EC 6.3.4.2). Catalysed by CTP synthase: SA2016_1751. Alternatively: ATP + UTP + L-Glutamine + H2O <=> ADP + Orthophosphate + CTP + L-Glutamate (R00573, EC 6.3.4.2). Catalysed by CTP synthase: SA2016_1751.
4. CTP <=> CDP. ATP + CDP <=> ADP + CTP (R00570, EC 2.7.4.6). Catalysed by nucleoside-diphosphate kinase: SA2016_2330.

Adenine ribonucleotide biosynthesis, IMP => ADP,ATP (module M00049, complete in this genome):
1. IMP => N6-(1,2-Dicarboxyethyl)-AMP. GTP + IMP + L-Aspartate <=> GDP + Orthophosphate + N6-(1,2-Dicarboxyethyl)-AMP (R01135, EC 6.3.4.4). Catalysed by adenylosuccinate synthase: SA2016_0484.
2. N6-(1,2-Dicarboxyethyl)-AMP => AMP. N6-(1,2-Dicarboxyethyl)-AMP <=> Fumarate + AMP (R01083, EC 4.3.2.2). Catalysed by adenylosuccinate lyase: SA2016_3723.
3. AMP <=> ADP. ATP + AMP <=> 2 ADP (R00127, EC 2.7.4.3). Catalysed by adenylate kinase: SA2016_3001.
4. ADP <=> ATP. ATP + NDP <=> ADP + Nucleoside triphosphate (R00331, EC 2.7.4.6). Catalysed by nucleoside-diphosphate kinase: SA2016_2330.

Adenine ribonucleotide degradation, AMP => Urate (module M00958, partly present):
1. AMP => IMP. Reaction R00181. No gene is listed for this step.
2. IMP => Inosine. IMP + H2O <=> Inosine + Orthophosphate (R01126, EC 3.1.3.5). Catalysed by 5'-nucleotidase: SA2016_0433.
3. From the substrate of step 1: AMP => Adenosine. AMP + H2O <=> Adenosine + Orthophosphate (R00183, EC 3.1.3.5). Catalysed by 5'-nucleotidase: SA2016_0433.
4. Adenosine => Inosine. Adenosine + H2O <=> Inosine + Ammonia (R01560, EC 3.5.4.4). Catalysed by adenosine deaminase: SA2016_1393; purine-nucleoside/S-methyl-5'-thioadenosine phosphorylase / adenosine deaminase: SA2016_1817.
5. Inosine <=> Hypoxanthine. Inosine + Orthophosphate <=> Hypoxanthine + alpha-D-Ribose 1-phosphate (R01863, EC 2.4.2.1). Catalysed by purine-nucleoside phosphorylase: SA2016_1518; purine-nucleoside/S-methyl-5'-thioadenosine phosphorylase / adenosine deaminase: SA2016_1817.
6. Hypoxanthine => Xanthine. Reaction R01768 or R01769. No gene is listed for this step.
7. Xanthine => Urate. Reaction R02103 or R02107. No gene is listed for this step.

Guanine ribonucleotide degradation, GMP => Urate (module M00959, partly present):
1. GMP => Guanosine. GMP + H2O <=> Guanosine + Orthophosphate (R01227, EC 3.1.3.5). Catalysed by 5'-nucleotidase: SA2016_0433.
2. Guanosine <=> Guanine. Guanosine + Orthophosphate <=> Guanine + alpha-D-Ribose 1-phosphate (R02147, EC 2.4.2.1). Catalysed by purine-nucleoside phosphorylase: SA2016_1518; purine-nucleoside/S-methyl-5'-thioadenosine phosphorylase / adenosine deaminase: SA2016_1817.
3. Guanine => Xanthine. Guanine + H2O <=> Xanthine + Ammonia (R01676, EC 3.5.4.3). Catalysed by guanine deaminase: SA2016_3124.
4. Xanthine => Urate. Reaction R02103 or R02107. No gene is listed for this step.

Further reactions:
Adenine <=> AMP. AMP + Diphosphate <=> Adenine + 5-Phospho-alpha-D-ribose 1-diphosphate (R00190, EC 2.4.2.7). Catalysed by adenine phosphoribosyltransferase: SA2016_1740.
Adenine => Hypoxanthine. Adenine + H2O <=> Hypoxanthine + Ammonia (R01244, EC 3.5.4.2). Catalysed by adenine deaminase: SA2016_1201.
Hypoxanthine => IMP. IMP + Diphosphate <=> Hypoxanthine + 5-Phospho-alpha-D-ribose 1-diphosphate (R01132, EC 2.4.2.8). Catalysed by hypoxanthine phosphoribosyltransferase: SA2016_0270.
dGTP => Deoxyguanosine. dGTP + H2O <=> Deoxyguanosine + Triphosphate (R01856, EC 3.1.5.1). Catalysed by dGTPase: SA2016_1598.
dGMP => Deoxyguanosine. dGMP + H2O <=> Deoxyguanosine + Orthophosphate (R01968, EC 3.1.3.5). Catalysed by 5'-nucleotidase: SA2016_0433.
Deoxyguanosine <=> Guanine. Deoxyguanosine + Orthophosphate <=> Guanine + 2-Deoxy-D-ribose 1-phosphate (R01969, EC 2.4.2.1). Catalysed by purine-nucleoside phosphorylase: SA2016_1518.
Guanine => GMP. GMP + Diphosphate <=> Guanine + 5-Phospho-alpha-D-ribose 1-diphosphate (R01229, EC 2.4.2.8). Catalysed by hypoxanthine phosphoribosyltransferase: SA2016_0270.
dGMP <=> dGDP. ATP + dGMP <=> ADP + dGDP (R02090, EC 2.7.4.8). Catalysed by guanylate kinase: SA2016_2139.
Cytosine => Uracil. Cytosine + H2O <=> Uracil + Ammonia (R00974, EC 3.5.4.1). Catalysed by cytosine/creatinine deaminase: SA2016_1116.
Uracil => UMP. UMP + Diphosphate <=> Uracil + 5-Phospho-alpha-D-ribose 1-diphosphate (R00966, EC 2.4.2.9). Catalysed by uracil phosphoribosyltransferase: SA2016_0611; pyrimidine operon attenuation protein / uracil phosphoribosyltransferase: SA2016_2147.
UMP => Uridine. UMP + H2O <=> Uridine + Orthophosphate (R00963, EC 3.1.3.5). Catalysed by 5'-nucleotidase: SA2016_0433.
CMP => Cytidine. CMP + H2O <=> Cytidine + Orthophosphate (R00511, EC 3.1.3.5). Catalysed by 5'-nucleotidase: SA2016_0433.
CMP <=> CDP. ATP + CMP <=> ADP + CDP (R00512, EC 2.7.4.25). Catalysed by CMP/dCMP kinase: SA2016_1776.
Cytidine => Uridine. Cytidine + H2O <=> Uridine + Ammonia (R01878, EC 3.5.4.5). Catalysed by cytidine deaminase: SA2016_1390.
dUMP => dUDP. ATP + dUMP <=> ADP + dUDP (R02098, EC 2.7.4.9). Catalysed by dTMP kinase: SA2016_0769.
dUMP => Deoxyuridine. dUMP + H2O <=> Deoxyuridine + Orthophosphate (R02102, EC 3.1.3.5). Catalysed by 5'-nucleotidase: SA2016_0433.
Deoxyuridine => dUMP. ATP + Deoxyuridine <=> ADP + dUMP (R02099, EC 2.7.1.21). Catalysed by thymidine kinase: SA2016_1865.
dCMP => Deoxycytidine. dCMP + H2O <=> Deoxycytidine + Orthophosphate (R01664, EC 3.1.3.5). Catalysed by 5'-nucleotidase: SA2016_0433.
dCMP <=> dCDP. ATP + dCMP <=> ADP + dCDP (R01665, EC 2.7.4.25). Catalysed by CMP/dCMP kinase: SA2016_1776.
Deoxycytidine => Deoxyuridine. Deoxycytidine + H2O <=> Deoxyuridine + Ammonia (R02485, EC 3.5.4.5). Catalysed by cytidine deaminase: SA2016_1390.
dCTP => dUTP. dCTP + H2O <=> dUTP + Ammonia (R02325, EC 3.5.4.13). Catalysed by dCTP deaminase: SA2016_3529.
dTMP => Thymidine. dTMP + H2O <=> Thymidine + Orthophosphate (R01569, EC 3.1.3.5). Catalysed by 5'-nucleotidase: SA2016_0433.
Thymidine => dTMP. ATP + Thymidine <=> ADP + dTMP (R01567, EC 2.7.1.21). Catalysed by thymidine kinase: SA2016_1865.
Thymidine <=> Thymine. Thymidine + Orthophosphate <=> Thymine + 2-Deoxy-D-ribose 1-phosphate (R01570, EC 2.4.2.4). Catalysed by thymidine phosphorylase: SA2016_1391.
dTTP => dTMP. dTTP + H2O <=> dTMP + Diphosphate (R11323, EC 3.6.1.-). Catalysed by nucleoside triphosphate pyrophosphatase: SA2016_1535.
Inosine => Hypoxanthine. Inosine + H2O <=> Hypoxanthine + D-Ribose (R01770, EC 3.2.2.1). Catalysed by purine nucleosidase: SA2016_1883.
Adenosine => Adenine. Adenosine + H2O <=> Adenine + D-Ribose (R01245, EC 3.2.2.1). Catalysed by purine nucleosidase: SA2016_1883.
Adenosine <=> Adenine. Adenosine + Orthophosphate <=> Adenine + alpha-D-Ribose 1-phosphate (R01561, EC 2.4.2.1). Catalysed by purine-nucleoside phosphorylase: SA2016_1518; purine-nucleoside/S-methyl-5'-thioadenosine phosphorylase / adenosine deaminase: SA2016_1817.
Xanthine => Xanthosine 5'-phosphate. Xanthosine 5'-phosphate + Diphosphate <=> Xanthine + 5-Phospho-alpha-D-ribose 1-diphosphate (R02142, EC 2.4.2.8). Catalysed by hypoxanthine phosphoribosyltransferase: SA2016_0270.
Xanthosine 5'-phosphate => Xanthosine. Xanthosine 5'-phosphate + H2O <=> Xanthosine + Orthophosphate (R02719, EC 3.1.3.5). Catalysed by 5'-nucleotidase: SA2016_0433.
Xanthosine => Xanthine. Xanthosine + H2O <=> Xanthine + D-Ribose (R02143, EC 3.2.2.1). Catalysed by purine nucleosidase: SA2016_1883.
Xanthosine <=> Xanthine. Xanthosine + Orthophosphate <=> Xanthine + alpha-D-Ribose 1-phosphate (R02297, EC 2.4.2.1). Catalysed by purine-nucleoside phosphorylase: SA2016_1518.
UTP => UMP. UTP + H2O <=> UMP + Diphosphate (R00662, EC 3.6.1.-). Catalysed by nucleoside triphosphate pyrophosphatase: SA2016_1535.
CTP => CMP. CTP + H2O <=> CMP + Diphosphate (R00515, EC 3.6.1.-). Catalysed by nucleoside triphosphate pyrophosphatase: SA2016_1535.
Guanosine => Guanine. Guanosine + H2O <=> Guanine + D-Ribose (R01677, EC 3.2.2.1). Catalysed by purine nucleosidase: SA2016_1883.
XTP => Xanthosine 5'-phosphate. XTP + H2O <=> Xanthosine 5'-phosphate + Diphosphate (R02720, EC 3.6.1.66). Catalysed by XTP/dITP diphosphohydrolase: SA2016_2502.
dIDP <=> dITP. ATP + dIDP <=> ADP + dITP (R03530, EC 2.7.4.6). Catalysed by nucleoside-diphosphate kinase: SA2016_2330.
dITP => 2'-Deoxyinosine 5'-phosphate. dITP + H2O <=> 2'-Deoxyinosine 5'-phosphate + Diphosphate (R03531, EC 3.6.1.66). Catalysed by XTP/dITP diphosphohydrolase: SA2016_2502.
2'-Deoxyinosine 5'-phosphate => Deoxyinosine. 2'-Deoxyinosine 5'-phosphate + H2O <=> Deoxyinosine + Orthophosphate (R12958, EC 3.1.3.5). Catalysed by 5'-nucleotidase: SA2016_0433.
Deoxyinosine <=> Hypoxanthine. Deoxyinosine + Orthophosphate <=> Hypoxanthine + 2-Deoxy-D-ribose 1-phosphate (R02748, EC 2.4.2.1). Catalysed by purine-nucleoside phosphorylase: SA2016_1518.
IDP <=> ITP. ATP + IDP <=> ADP + ITP (R00722, EC 2.7.4.6). Catalysed by nucleoside-diphosphate kinase: SA2016_2330.
dAMP <=> dADP. ATP + dAMP <=> ADP + dADP (R01547, EC 2.7.4.3). Catalysed by adenylate kinase: SA2016_3001.
dAMP => Deoxyadenosine. dAMP + H2O <=> Deoxyadenosine + Orthophosphate (R02088, EC 3.1.3.5). Catalysed by 5'-nucleotidase: SA2016_0433.
Deoxyadenosine => Deoxyinosine. Deoxyadenosine + H2O <=> Deoxyinosine + Ammonia (R02556, EC 3.5.4.4). Catalysed by adenosine deaminase: SA2016_1393.
Deoxyadenosine <=> Adenine. Deoxyadenosine + Orthophosphate <=> Adenine + 2-Deoxy-D-ribose 1-phosphate (R02557, EC 2.4.2.1). Catalysed by purine-nucleoside phosphorylase: SA2016_1518.

Modules complete in this genome:
Adenine ribonucleotide biosynthesis, IMP => ADP,ATP (M00049)
Guanine ribonucleotide biosynthesis, IMP => GDP,GTP (M00050)
Pyrimidine ribonucleotide biosynthesis, UMP => UDP/UTP,CDP/CTP (M00052)
Deoxyribonucleotide biosynthesis, ADP/GDP/CDP/UDP => dATP/dGTP/dCTP/dUTP (M00053)
Pyrimidine deoxyribonucleotide biosynthesis, UDP => dTTP (M00938)
